Exchange reaction in an organism or community that the file does not name
Subsystem of yli (kcorreia/cobrapy), a genome-scale metabolic model of an organism or community that the file does not name. It holds 125 reactions.

Boundary reactions, extracellular space, leaves the system: 4-Hydroxybenzoate; cellobiose; Fe2+; D-Galactose; Glycolaldehyde; Glycerol; D-Mannose; Cellulose; D-Ribose; Sucrose; Taurine; Thiamin; Thymidine; D-Xylulose; L-Isoleucine; L-Leucine; L-Valine; tetradecanoate (n-C14:0); Thiamine diphosphate; Succinate; Riboflavin; Pyruvate; Ornithine; octadecadienoate (n-C18:2); octadecanoate (n-C18:0); octadecenoate (n-C18:1); Oxaloacetate; NMN; L-Malate; D-Lactate; Hexadecanoate (n-C16:0); Hexadecenoate (n-C16:1); Glycine; Glyoxylate; L-Glutamate; Fumarate; Citrate; S-Adenosyl-L-methionine; 2-Oxoglutarate; Acetaldehyde; Acetate; 5-Amino-4-oxopentanoate; 4-Aminobenzoate; (S)-3-Methyl-2-oxopentanoate; 3-Carboxy-3-hydroxy-4-methylpentanoate; Adenine; 4-Aminobutanoate; Adenosine; L-Alanine; Allantoin; Allantoate; L-Arginine; L-Asparagine; Choline; Cytosine; L-Cysteine; Cytidine; Deoxyadenosine; Ergosterol; Deoxycytidine; Deoxyguanosine; Deoxyinosine; dTTP; Deoxyuridine; episterol; Ethanolamine; fecosterol; Formate; D-Fructose; sn-Glycero-3-phosphocholine; L-Glutamine; Guanosine; Oxidized glutathione; Reduced glutathione; Guanine; L-Histidine; Indole-3-acetaldehyde; myo-Inositol; Inosine; Lanosterol; L-Methionine; Nicotinate; L-Lysine; Phenylacetaldehyde; Adenosine 3',5'-bisphosphate; (R)-Pantothenate; Putrescine; L-Serine; Sulfite; Spermidine; L-Threonine; Trehalose; L-Tryptophan; Uracil; Urea; Uridine; Xanthosine; zymosterol; Ethanol; D-Sorbitol; D-Glucosamine 6-phosphate; Hypoxanthine; L-Lactate; L-Aspartate; Nicotinamide adenine dinucleotide phosphate; L-Phenylalanine; L-Proline; Spermine; L-Tyrosine; Xanthine; Pyridoxine; tetradecenoate (n-C14:1); Propionate (n-C3:0); Decanoate (n-C10:0); Dodecanoate (n-C12:0); octanoate (n-C8:0); N-Acetyl-D-glucosamine.

Boundary reactions, extracellular space, both ways: Sulfate; O2; Phosphate; Ammonium; H2O; CO2; D-glucose; H+.